Glycerophospholipid metabolism in Comamonas terrigena NBRC 13299 (part 1 of 2)
Subsystem of AGORA2 Comamonas terrigena NBRC 13299, a genome-scale metabolic model of Comamonas terrigena NBRC 13299, version 2.01. It holds 177 reactions and 19 genes.

reaction | equation | compartment | EC | gene rule | PMID
AIHPDCOATA: 14-methyl-hexa-decanoyl-ACP[acyl-carrier-protein] transferase | 14-methyl-hexa-decanoyl-ACP + CoA <-> acyl carrier protein + fa12coa,Anteiso-C17:0 CoA Anteisoheptadecanoyl-CoA | cytosol | 2.3.1.180 | CT3_RS10245 | -
2MBCOATA: 2-methylbutanoyl-CoA[acyl-carrier-protein] transferase | 2-methylbutanoyl-CoA(4-) + acyl carrier protein <-> 2-methylbutanoyl-ACP,2-methylbutyryl-ACP + CoA | cytosol | 2.3.1.180 | CT3_RS10245 | -
AIPDCOATA: 12-methyl-tetra-decanoyl-ACP[acyl-carrier-protein] transferase | 12-methyl-tetra-decanoyl-ACP + CoA <-> acyl carrier protein + fa4coa,Anteiso-C15:0 CoA Anteisopentadecanoyl-CoA | cytosol | 2.3.1.180 | CT3_RS10245 | -
IBCOATA: 2-methylpropionyl-CoA[acyl-carrier-protein] transferase | acyl carrier protein + isobutyryl-CoA(4-) <-> 2-methylpropionyl-ACP,isobutyryl-ACP + CoA | cytosol | 2.3.1.180 | CT3_RS10245 | -
IHDCOATA: 14-methyl-pentadecanoyl-ACP[acyl-carrier-protein] transferase | 14-methyl-pentadecanoyl-ACP + CoA <-> acyl carrier protein + fa6coa,Iso-C16:0 CoA Isohexadecanoyl-CoA | cytosol | 2.3.1.180 | CT3_RS10245 | -
IHPDCOATA: 15-methyl-hexa-decanoyl-ACP[acyl-carrier-protein] transferase | 15-methyl-hexa-decanoyl-ACP + CoA <-> acyl carrier protein + fa11coa, Iso-C17:0 CoA Isoheptadecanoyl-CoA | cytosol | 2.3.1.180 | CT3_RS10245 | -
IPDCOATA: 13-methyl-tetra-decanoyl-ACP[acyl-carrier-protein] transferase | 13-methyl-tetra-decanoyl-ACP + CoA <-> acyl carrier protein + fa3coa,Iso-C15:0 CoA Isopentadecanoyl-CoA | cytosol | 2.3.1.180 | CT3_RS10245 | -
ITDCOATA: 12-methyl-tridecanoyl-ACP[acyl-carrier-protein] transferase | 12-methyl-tridecanoyl-ACP + CoA <-> acyl carrier protein + fa1coa,Iso-C14:0 CoA Isotetradecanoyl-CoA | cytosol | 2.3.1.180 | CT3_RS10245 | -
IVCOATA: 3-methylbutanoyl-CoA[acyl-carrier-protein] transferase | acyl carrier protein + Isovaleryl-CoA <-> 3-methylbutanoyl-ACP,isovaleryl-ACP + CoA | cytosol | 2.3.1.180 | CT3_RS10245 | -
PMTCOATA: hexadecanoyl-ACP[acyl-carrier-protein] transferase | CoA + Palmitoyl-ACP (n-C16:0ACP) <-> acyl carrier protein + Palmitoyl-CoA (n-C16:0CoA) | cytosol | 2.3.1.180 | CT3_RS10245 | -
STCOATA: stearyl-ACP[acyl-carrier-protein] transferase | CoA + Octadecanoyl-ACP (n-C18:0ACP) <-> acyl carrier protein + Stearoyl-CoA (n-C18:0CoA) | cytosol | 2.3.1.180 | CT3_RS10245 | -
TDCOATA: tetradecanoyl-ACP[acyl-carrier-protein] transferase | CoA + Myristoyl-ACP (n-C14:0ACP) <-> acyl carrier protein + Tetradecanoyl-CoA (n-C14:0CoA) | cytosol | 2.3.1.180 | CT3_RS10245 | -
ACOAAGPAT140: myristoyl-1-acylglycerol-3-phosphate O-acyltransferase | 1-tetradecanoyl-sn-glycerol 3-phosphate + Tetradecanoyl-CoA (n-C14:0CoA) -> CoA + 1,2-ditetradecanoyl-sn-glycerol 3-phosphate | cytosol | 2.3.1.51 | CT3_RS14915 | -
DASYN140: CDP-diacylglycerol synthetase (n-C14:0) | CTP + H+ + 1,2-ditetradecanoyl-sn-glycerol 3-phosphate -> CDP-1,2-ditetradecanoylglycerol + Diphosphate | cytosol | 2.7.7.41 | CT3_RS08605 | -
PGSA140: Phosphatidylglycerol synthase (n-C14:0) | CDP-1,2-ditetradecanoylglycerol + Glycerol 3-phosphate -> CMP + H+ + Phosphatidylglycerophosphate (ditetradecanoyl, n-C14:0) | cytosol | 2.7.8.5 | CT3_RS03550 | -
PGPP140: phosphatidylglycerol phosphate phosphatase (n-C14:0) | H2O + Phosphatidylglycerophosphate (ditetradecanoyl, n-C14:0) -> Phosphatidylglycerol (ditetradecanoyl, n-C14:0) + phosphate | cytosol | 3.1.3.27 | CT3_RS18750 | -
CLPNS140: myristoyl-cardiolipin synthase | 2 Phosphatidylglycerol (ditetradecanoyl, n-C14:0) <-> cardiolipin (tetratetradecanoyl, n-C14:0) + Glycerol | cytosol | 2.7.8.- | CT3_RS09850 or CT3_RS04820 or CT3_RS00775 | -
CLPNS160: palmitoyl-cardiolipin synthase | 2 Phosphatidylglycerol (dihexadecanoyl, n-C16:0) <-> cardiolipin (tetrahexadecanoyl, n-C16:0) + Glycerol | cytosol | 2.7.8.- | CT3_RS09850 or CT3_RS00775 or CT3_RS04820 | -
CLPNS180: stearoyl-cardiolipin synthase | 2 Phosphatidylglycerol (dioctadecanoyl, n-C18:0) <-> cardiolipin (tetraoctadecanoyl, n-C18:0) + Glycerol | cytosol | 2.7.8.- | CT3_RS09850 or CT3_RS00775 or CT3_RS04820 | -
CLPNSAI15: anteisopentadecanoyl-cardiolipin synthase | 2 Phosphatidylglycerol (12-methyl-tetradecanoyl, anteiso-C15) <-> cardiolipin (12-methyl-tetradecanoyl, anteiso-C15) + Glycerol | cytosol | 2.7.8.- | CT3_RS09850 or CT3_RS04820 or CT3_RS00775 | -
CLPNSAI17: anteisoheptadecanoyl-cardiolipin synthase | 2 Phosphatidylglycerol (14-methyl-hexadecanoyl, anteiso-C17) <-> cardiolipin (14-methyl-hexadecanoyl, anteiso-C17) + Glycerol | cytosol | 2.7.8.- | CT3_RS04820 or CT3_RS00775 or CT3_RS09850 | -
CLPNSI14: isotetradecanoyl-cardiolipin synthase | 2 Phosphatidylglycerol (12-methyltridecanoyl, iso-C14) <-> cardiolipin (12-methyl-tridecanoyl, iso-C14) + Glycerol | cytosol | 2.7.8.- | CT3_RS04820 or CT3_RS00775 or CT3_RS09850 | -
CLPNSI15: isopentadecanoyl-cardiolipin synthase | 2 Phosphatidylglycerol (13-methyltetradecanoyl, iso-C15) <-> cardiolipin (13-methyl-tetradecanoyl, iso-C15) + Glycerol | cytosol | 2.7.8.- | CT3_RS00775 or CT3_RS04820 or CT3_RS09850 | -
CLPNSI16: isohexadecanoyl-cardiolipin synthase | 2 Phosphatidylglycerol (14-methylpentadecanoyl, iso-C16) <-> cardiolipin (14-methyl-pentadecanoyl, iso-C16) + Glycerol | cytosol | 2.7.8.- | CT3_RS04820 or CT3_RS00775 or CT3_RS09850 | -
CLPNSI17: isoheptadecanoyl-cardiolipin synthase | 2 Phosphatidylglycerol (15-methyl-hexadecanoyl, iso-C17) <-> cardiolipin (15-methyl-hexadecanoyl, iso-C17) + Glycerol | cytosol | 2.7.8.- | CT3_RS00775 or CT3_RS04820 or CT3_RS09850 | -
GLYK: Glycerol Kinase | ATP + Glycerol -> ADP + Glycerol 3-phosphate + H+ | cytosol | 2.7.1.30 | CT3_RS18600 | -
G3PAT120: glycerol-3-phosphate acyltransferase (C12:0) | Dodecanoyl-ACP (n-C12:0ACP) + Glycerol 3-phosphate -> 1-acyl-sn-glycerol 3-phosphate(2-) + acyl carrier protein | cytosol | 2.3.1.15 | CT3_RS06115 and tsaA [CT3_RS10255] | -
AGPAT120: 1-tetradecanoyl-sn-glycerol 3-phosphate O-acyltransferase (n-C12:0) | 1-acyl-sn-glycerol 3-phosphate(2-) + Dodecanoyl-ACP (n-C12:0ACP) -> acyl carrier protein + 1,2-didodecanoyl-sn-glycerol 3-phosphate | cytosol | 2.3.1.51 | CT3_RS14915 | -
DASYN120: CDP-diacylglycerol synthetase (n-C12:0) | CTP + H+ + 1,2-didodecanoyl-sn-glycerol 3-phosphate -> CDP-1,2-didodecanoylglycerol + Diphosphate | cytosol | 2.7.7.41 | CT3_RS08605 | -
PGSA120: Phosphatidylglycerol synthase (n-C12:0) | CDP-1,2-didodecanoylglycerol + Glycerol 3-phosphate -> CMP + H+ + Phosphatidylglycerophosphate (didodecanoyl, n-C12:0) | cytosol | 2.7.8.5 | CT3_RS03550 | -
PGPP120: phosphatidylglycerol phosphate phosphatase (n-C14:0) | H2O + Phosphatidylglycerophosphate (didodecanoyl, n-C12:0) -> Phosphatidylglycerol (didodecanoyl, n-C12:0) + phosphate | cytosol | 3.1.3.27 | CT3_RS18750 | -
PSSA120: Phosphatidylserine syntase (n-C12:0) | CDP-1,2-didodecanoylglycerol + L-serine -> CMP + H+ + phosphatidylserine (didodecanoyl, n-C12:0) | cytosol | 2.7.8.8 | CT3_RS08130 | -
PSD120: Phosphatidylserine decarboxylase (n-C12:0) | H+ + phosphatidylserine (didodecanoyl, n-C12:0) -> CO2 + phosphatidylethanolamine (didodecanoyl, n-C12:0) | cytosol | 4.1.1.65 | cysD [CT3_RS07715] | -
LPLIPAL1A120: Lysophospholipase L1 (2-acylglycerophosphotidate, n-C12:0) | 1-acyl-sn-glycerol 3-phosphate(2-) + H2O -> laurate + Glycerol 3-phosphate + H+ | cytosol | 3.1.1.5 | CT3_RS11850 | -
G3PAT140: glycerol-3-phosphate acyltransferase (C14:0) | Glycerol 3-phosphate + Myristoyl-ACP (n-C14:0ACP) -> 1-tetradecanoyl-sn-glycerol 3-phosphate + acyl carrier protein | cytosol | 2.3.1.15 | CT3_RS06115 and tsaA [CT3_RS10255] | -
AGPAT140: 1-tetradecanoyl-sn-glycerol 3-phosphate O-acyltransferase (n-C14:0) | 1-tetradecanoyl-sn-glycerol 3-phosphate + Myristoyl-ACP (n-C14:0ACP) -> acyl carrier protein + 1,2-ditetradecanoyl-sn-glycerol 3-phosphate | cytosol | 2.3.1.51 | CT3_RS14915 | -
LPLIPAL1A140: Lysophospholipase L1 (2-acylglycerophosphotidate, n-C14:0) | 1-tetradecanoyl-sn-glycerol 3-phosphate + H2O -> Glycerol 3-phosphate + H+ + tetradecanoate (n-C14:0) | cytosol | 3.1.1.5 | CT3_RS11850 | -
G3PAT141: glycerol-3-phosphate acyltransferase (C14:1) | Glycerol 3-phosphate + cis-tetradec-7-enoyl-[acyl-carrier protein] (n-C14:1) -> 1-tetradec-7-enoyl-sn-glycerol 3-phosphate + acyl carrier protein | cytosol | 2.3.1.15 | tsaA [CT3_RS10255] and CT3_RS06115 | -
AGPAT141: 1-tetradec-7-enoyl-sn-glycerol 3-phosphate O-acyltransferase (n-C14:1) | 1-tetradec-7-enoyl-sn-glycerol 3-phosphate + cis-tetradec-7-enoyl-[acyl-carrier protein] (n-C14:1) -> acyl carrier protein + 1,2-ditetradec-7-enoyl-sn-glycerol 3-phosphate | cytosol | 2.3.1.51 | CT3_RS14915 | -
DASYN141: CDP-diacylglycerol synthetase (n-C14:1) | CTP + H+ + 1,2-ditetradec-7-enoyl-sn-glycerol 3-phosphate -> CDP-1,2-ditetradec-7-enoylglycerol + Diphosphate | cytosol | 2.7.7.41 | CT3_RS08605 | -
PGSA141: Phosphatidylglycerol synthase (n-C14:1) | CDP-1,2-ditetradec-7-enoylglycerol + Glycerol 3-phosphate -> CMP + H+ + Phosphatidylglycerophosphate (ditetradec-7-enoyl, n-C14:1) | cytosol | 2.7.8.5 | CT3_RS03550 | -
PGPP141: phosphatidylglycerol phosphate phosphatase (n-C14:1) | H2O + Phosphatidylglycerophosphate (ditetradec-7-enoyl, n-C14:1) -> Phosphatidylglycerol (ditetradec-7-enoyl, n-C14:1) + phosphate | cytosol | 3.1.3.27 | CT3_RS18750 | -
PSSA141: Phosphatidylserine syntase (n-C14:1) | CDP-1,2-ditetradec-7-enoylglycerol + L-serine -> CMP + H+ + phosphatidylserine (ditetradec-7-enoyl, n-C14:1) | cytosol | 2.7.8.8 | CT3_RS08130 | -
PSD141: Phosphatidylserine decarboxylase (n-C14:1) | H+ + phosphatidylserine (ditetradec-7-enoyl, n-C14:1) -> CO2 + phosphatidylethanolamine (ditetradec-7-enoyl, n-C14:1) | cytosol | 4.1.1.65 | cysD [CT3_RS07715] | -
LPLIPAL1A141: Lysophospholipase L1 (2-acylglycerophosphotidate, n-C14:1) | 1-tetradec-7-enoyl-sn-glycerol 3-phosphate + H2O -> Glycerol 3-phosphate + H+ + tetradecenoate (n-C14:1) | cytosol | 3.1.1.5 | CT3_RS11850 | -
G3PAT160: glycerol-3-phosphate acyltransferase (C16:0) | Glycerol 3-phosphate + Palmitoyl-ACP (n-C16:0ACP) -> 1-hexadecanoyl-sn-glycerol 3-phosphate + acyl carrier protein | cytosol | 2.3.1.15 | CT3_RS06115 and tsaA [CT3_RS10255] | -
ACOAAGPAT160: palmitoyl-1-acylglycerol-3-phosphate O-acyltransferase | 1-hexadecanoyl-sn-glycerol 3-phosphate + Palmitoyl-CoA (n-C16:0CoA) -> CoA + 1,2-dihexadecanoyl-sn-glycerol 3-phosphate | cytosol | 2.3.1.51 | CT3_RS14915 | -
DASYN160: CDP-diacylglycerol synthetase (n-C16:0) | CTP + H+ + 1,2-dihexadecanoyl-sn-glycerol 3-phosphate -> CDP-1,2-dihexadecanoylglycerol + Diphosphate | cytosol | 2.7.7.41 | CT3_RS08605 | -
PGSA160: Phosphatidylglycerol synthase (n-C16:0) | CDP-1,2-dihexadecanoylglycerol + Glycerol 3-phosphate -> CMP + H+ + Phosphatidylglycerophosphate (dihexadecanoyl, n-C16:0) | cytosol | 2.7.8.5 | CT3_RS03550 | -
PGPP160: phosphatidylglycerol phosphate phosphatase (n-C16:0) | H2O + Phosphatidylglycerophosphate (dihexadecanoyl, n-C16:0) -> Phosphatidylglycerol (dihexadecanoyl, n-C16:0) + phosphate | cytosol | 3.1.3.27 | CT3_RS18750 | -
PSSA160: Phosphatidylserine syntase (n-C16:0) | CDP-1,2-dihexadecanoylglycerol + L-serine -> CMP + H+ + phosphatidylserine (dihexadecanoyl, n-C16:0) | cytosol | 2.7.8.8 | CT3_RS08130 | -
PSD160: Phosphatidylserine decarboxylase (n-C16:0) | H+ + phosphatidylserine (dihexadecanoyl, n-C16:0) -> CO2 + phosphatidylethanolamine (dihexadecanoyl, n-C16:0) | cytosol | 4.1.1.65 | cysD [CT3_RS07715] | -
AGPAT160: 1-hexadecanoyl-sn-glycerol 3-phosphate O-acyltransferase (n-C16:0) | 1-hexadecanoyl-sn-glycerol 3-phosphate + Palmitoyl-ACP (n-C16:0ACP) -> acyl carrier protein + 1,2-dihexadecanoyl-sn-glycerol 3-phosphate | cytosol | 2.3.1.51 | CT3_RS14915 | -
LPLIPAL1A160: Lysophospholipase L1 (2-acylglycerophosphotidate, n-C16:0) | 1-hexadecanoyl-sn-glycerol 3-phosphate + H2O -> Glycerol 3-phosphate + H+ + Hexadecanoate (n-C16:0) | cytosol | 3.1.1.5 | CT3_RS11850 | -
G3PAT161: glycerol-3-phosphate acyltransferase (C16:1) | Glycerol 3-phosphate + cis-hexadec-9-enoyl-[acyl-carrier protein] (n-C16:1) -> 1-hexadec-9-enoyl-sn-glycerol 3-phosphate + acyl carrier protein | cytosol | 2.3.1.15 | tsaA [CT3_RS10255] and CT3_RS06115 | -
AGPAT161: 1-hexadec-7-enoyl-sn-glycerol 3-phosphate O-acyltransferase (n-C16:1) | 1-hexadec-9-enoyl-sn-glycerol 3-phosphate + cis-hexadec-9-enoyl-[acyl-carrier protein] (n-C16:1) -> acyl carrier protein + 1,2-dihexadec-9-enoyl-sn-glycerol 3-phosphate | cytosol | 2.3.1.51 | CT3_RS14915 | -
DASYN161: CDP-diacylglycerol synthetase (n-C16:1) | CTP + H+ + 1,2-dihexadec-9-enoyl-sn-glycerol 3-phosphate -> CDP-1,2-dihexadec-9-enoylglycerol + Diphosphate | cytosol | 2.7.7.41 | CT3_RS08605 | -
PGSA161: Phosphatidylglycerol synthase (n-C16:1) | CDP-1,2-dihexadec-9-enoylglycerol + Glycerol 3-phosphate -> CMP + H+ + Phosphatidylglycerophosphate (dihexadec-9-enoyl, n-C16:1) | cytosol | 2.7.8.5 | CT3_RS03550 | -
PGPP161: phosphatidylglycerol phosphate phosphatase (n-C16:1) | H2O + Phosphatidylglycerophosphate (dihexadec-9-enoyl, n-C16:1) -> Phosphatidylglycerol (dihexadec-9-enoyl, n-C16:1) + phosphate | cytosol | 3.1.3.27 | CT3_RS18750 | -
PSSA161: Phosphatidylserine syntase (n-C16:1) | CDP-1,2-dihexadec-9-enoylglycerol + L-serine -> CMP + H+ + phosphatidylserine (dihexadec-9-enoyl, n-C16:1) | cytosol | 2.7.8.8 | CT3_RS08130 | -
PSD161: Phosphatidylserine decarboxylase (n-C16:1) | H+ + phosphatidylserine (dihexadec-9-enoyl, n-C16:1) -> CO2 + phosphatidylethanolamine (dihexadec-9enoyl, n-C16:1) | cytosol | 4.1.1.65 | cysD [CT3_RS07715] | -
LPLIPAL1A161: Lysophospholipase L1 (2-acylglycerophosphotidate, n-C16:1) | 1-hexadec-9-enoyl-sn-glycerol 3-phosphate + H2O -> Glycerol 3-phosphate + H+ + Hexadecenoate (n-C16:1) | cytosol | 3.1.1.5 | CT3_RS11850 | -
G3PAT180: glycerol-3-phosphate acyltransferase (C18:0) | Glycerol 3-phosphate + Octadecanoyl-ACP (n-C18:0ACP) -> 1-octadecanoyl-sn-glycerol 3-phosphate + acyl carrier protein | cytosol | 2.3.1.15 | CT3_RS06115 and tsaA [CT3_RS10255] | -
ACOAAGPAT180: stearoyl-1-acylglycerol-3-phosphate O-acyltransferase | 1-octadecanoyl-sn-glycerol 3-phosphate + Stearoyl-CoA (n-C18:0CoA) -> CoA + 1,2-dioctadecanoyl-sn-glycerol 3-phosphate | cytosol | 2.3.1.51 | CT3_RS14915 | -
DASYN180: CDP-diacylglycerol synthetase (n-C18:0) | CTP + H+ + 1,2-dioctadecanoyl-sn-glycerol 3-phosphate -> CDP-1,2-dioctadecanoylglycerol + Diphosphate | cytosol | 2.7.7.41 | CT3_RS08605 | -
PGSA180: Phosphatidylglycerol synthase (n-C18:0) | CDP-1,2-dioctadecanoylglycerol + Glycerol 3-phosphate -> CMP + H+ + Phosphatidylglycerophosphate (dioctadecanoyl, n-C18:0) | cytosol | 2.7.8.5 | CT3_RS03550 | -
PGPP180: phosphatidylglycerol phosphate phosphatase (n-C18:0) | H2O + Phosphatidylglycerophosphate (dioctadecanoyl, n-C18:0) -> Phosphatidylglycerol (dioctadecanoyl, n-C18:0) + phosphate | cytosol | 3.1.3.27 | CT3_RS18750 | -
PSSA180: Phosphatidylserine syntase (n-C18:0) | CDP-1,2-dioctadecanoylglycerol + L-serine -> CMP + H+ + phosphatidylserine (dioctadecanoyl, n-C18:0) | cytosol | 2.7.8.8 | CT3_RS08130 | -
PSD180: Phosphatidylserine decarboxylase (n-C18:0) | H+ + phosphatidylserine (dioctadecanoyl, n-C18:0) -> CO2 + phosphatidylethanolamine (dioctadecanoyl, n-C18:0) | cytosol | 4.1.1.65 | cysD [CT3_RS07715] | -
AGPAT180: 1-octadecanoyl-sn-glycerol 3-phosphate O-acyltransferase (n-C18:0) | 1-octadecanoyl-sn-glycerol 3-phosphate + Octadecanoyl-ACP (n-C18:0ACP) -> acyl carrier protein + 1,2-dioctadecanoyl-sn-glycerol 3-phosphate | cytosol | 2.3.1.51 | CT3_RS14915 | -
LPLIPAL1A180: Lysophospholipase L1 (2-acylglycerophosphotidate, n-C18:0) | 1-octadecanoyl-sn-glycerol 3-phosphate + H2O -> Glycerol 3-phosphate + H+ + octadecanoate (n-C18:0) | cytosol | 3.1.1.5 | CT3_RS11850 | -
G3PAT181: glycerol-3-phosphate acyltransferase (C18:1) | Glycerol 3-phosphate + cis-octadec-11-enoyl-[acyl-carrier protein] (n-C18:1) -> 1-octadec-11-enoyl-sn-glycerol 3-phosphate + acyl carrier protein | cytosol | 2.3.1.15 | tsaA [CT3_RS10255] and CT3_RS06115 | -
AGPAT181: 1-octadec-7-enoyl-sn-glycerol 3-phosphate O-acyltransferase (n-C18:1) | 1-octadec-11-enoyl-sn-glycerol 3-phosphate + cis-octadec-11-enoyl-[acyl-carrier protein] (n-C18:1) -> acyl carrier protein + 1,2-dioctadec-11-enoyl-sn-glycerol 3-phosphate | cytosol | 2.3.1.51 | CT3_RS14915 | -
DASYN181: CDP-diacylglycerol synthetase (n-C18:1) | CTP + H+ + 1,2-dioctadec-11-enoyl-sn-glycerol 3-phosphate -> CDP-1,2-dioctadec-11-enoylglycerol + Diphosphate | cytosol | 2.7.7.41 | CT3_RS08605 | -
PGSA181: Phosphatidylglycerol synthase (n-C18:1) | CDP-1,2-dioctadec-11-enoylglycerol + Glycerol 3-phosphate -> CMP + H+ + Phosphatidylglycerophosphate (dioctadec-11-enoyl, n-C18:1) | cytosol | 2.7.8.5 | CT3_RS03550 | -
PGPP181: phosphatidylglycerol phosphate phosphatase (n-C18:1) | H2O + Phosphatidylglycerophosphate (dioctadec-11-enoyl, n-C18:1) -> Phosphatidylglycerol (dioctadec-11-enoyl, n-C18:1) + phosphate | cytosol | 3.1.3.27 | CT3_RS18750 | -
PSSA181: Phosphatidylserine syntase (n-C18:1) | CDP-1,2-dioctadec-11-enoylglycerol + L-serine -> CMP + H+ + phosphatidylserine (dioctadec-11-enoyl, n-C18:1) | cytosol | 2.7.8.8 | CT3_RS08130 | -
PSD181: Phosphatidylserine decarboxylase (n-C18:1) | H+ + phosphatidylserine (dioctadec-11-enoyl, n-C18:1) -> CO2 + phosphatidylethanolamine (dioctadec-11-enoyl, n-C18:1) | cytosol | 4.1.1.65 | cysD [CT3_RS07715] | -
LPLIPAL1A181: Lysophospholipase L1 (2-acylglycerophosphotidate, n-C18:1) | 1-octadec-11-enoyl-sn-glycerol 3-phosphate + H2O -> Glycerol 3-phosphate + H+ + octadecenoate (n-C18:1) | cytosol | 3.1.1.5 | CT3_RS11850 | -
G3PATAI15: anteisopentadecanoyl-glycerol-3-phosphate O-acyltransferase | fa4coa,Anteiso-C15:0 CoA Anteisopentadecanoyl-CoA + Glycerol 3-phosphate + H+ -> 1-anteisopentadecanoyl-sn-glycerol 3-phosphate (12-methyl-tetradecanoyl, anteiso-C15) + CoA | cytosol | 2.3.1.15 | tsaA [CT3_RS10255] and CT3_RS06115 | -
ACOAAGPATAI15: anteisopentadecanoyl-1-acylglycerol-3-phosphate O-acyltransferase | 1-anteisopentadecanoyl-sn-glycerol 3-phosphate (12-methyl-tetradecanoyl, anteiso-C15) + fa4coa,Anteiso-C15:0 CoA Anteisopentadecanoyl-CoA -> CoA + H+ + 1,2-dianteisopentadecanoyl-sn-glycerol 3-phosphate (12-methyl-tetradecanoyl, anteiso-C15) | cytosol | 2.3.1.51 | CT3_RS14915 | -
DASYNAI15: anteisopentadecanoyl-phosphatidate cytidylyltransferase | CTP + H+ + 1,2-dianteisopentadecanoyl-sn-glycerol 3-phosphate (12-methyl-tetradecanoyl, anteiso-C15) -> CDP-1,2-dianteisopentadecanoylglycerol (12-methyl-tetradecanoyl, anteiso-C15) + Diphosphate | cytosol | 2.7.7.41 | CT3_RS08605 | -
PGSAAI15: anteisopentadecanoyl-CDPdiacylglycerolsn-glycerol-3-phosphate 3-phosphatidyltransferase | CDP-1,2-dianteisopentadecanoylglycerol (12-methyl-tetradecanoyl, anteiso-C15) + Glycerol 3-phosphate -> CMP + H+ + Phosphatidylglycerophosphate (12-methyl-tetradecanoyl, anteiso-C15) | cytosol | 2.7.8.5 | CT3_RS03550 | -
PGPPAI15: anteisopentadecanoyl-Phosphatidylglycerophosphate phosphohydrolase | H2O + Phosphatidylglycerophosphate (12-methyl-tetradecanoyl, anteiso-C15) -> Phosphatidylglycerol (12-methyl-tetradecanoyl, anteiso-C15) + phosphate | cytosol | 3.1.3.27 | CT3_RS18750 | -
PSSAAI15: anteisopentadecanoyl-CDPdiacylglycerol-serine O-phosphatidyltransferase | CDP-1,2-dianteisopentadecanoylglycerol (12-methyl-tetradecanoyl, anteiso-C15) + L-serine -> CMP + H+ + Phosphatidylserine (12-methyl-tetradecanoyl, anteiso-C15) | cytosol | 2.7.8.8 | CT3_RS08130 | -
PSDAI15: anteisopentadecanoyl-phosphatidylserine decarboxylase | H+ + Phosphatidylserine (12-methyl-tetradecanoyl, anteiso-C15) -> CO2 + Phosphatidylethanolamine (12-methyl-tetradecanoyl, anteiso-C15) | cytosol | 4.1.1.65 | cysD [CT3_RS07715] | -
G3PATAI17: anteisoheptadecanoyl-glycerol-3-phosphate O-acyltransferase | fa12coa,Anteiso-C17:0 CoA Anteisoheptadecanoyl-CoA + Glycerol 3-phosphate -> 1-anteisoheptadecanoyl-sn-glycerol 3-phosphate (14-methyl-hexadecanoyl, anteiso-C17) + CoA | cytosol | 2.3.1.15 | CT3_RS06115 and tsaA [CT3_RS10255] | -
ACOAAGPATAI17: anteisoheptadecanoyl-1-acylglycerol-3-phosphate O-acyltransferase | 1-anteisoheptadecanoyl-sn-glycerol 3-phosphate (14-methyl-hexadecanoyl, anteiso-C17) + fa12coa,Anteiso-C17:0 CoA Anteisoheptadecanoyl-CoA -> CoA + 1,2-dianteisoheptadecanoyl-sn-glycerol 3-phosphate (14-methyl-hexadecanoyl, anteiso-C17) | cytosol | 2.3.1.51 | CT3_RS14915 | -
DASYNAI17: anteisoheptadecanoyl-phosphatidate cytidylyltransferase | CTP + H+ + 1,2-dianteisoheptadecanoyl-sn-glycerol 3-phosphate (14-methyl-hexadecanoyl, anteiso-C17) -> CDP-1,2-dianteisoheptadecanoylglycerol (14-methyl-hexadecanoyl, anteiso-C17) + Diphosphate | cytosol | 2.7.7.41 | CT3_RS08605 | -
PGSAAI17: anteisoheptadecanoyl-CDPdiacylglycerolsn-glycerol-3-phosphate 3-phosphatidyltransferase | CDP-1,2-dianteisoheptadecanoylglycerol (14-methyl-hexadecanoyl, anteiso-C17) + Glycerol 3-phosphate -> CMP + H+ + Phosphatidylglycerophosphate (14-methyl-hexadecanoyl, anteiso-C17) | cytosol | 2.7.8.5 | CT3_RS03550 | -
PGPPAI17: anteisoheptadecanoyl-Phosphatidylglycerophosphate phosphohydrolase | H2O + Phosphatidylglycerophosphate (14-methyl-hexadecanoyl, anteiso-C17) -> Phosphatidylglycerol (14-methyl-hexadecanoyl, anteiso-C17) + phosphate | cytosol | 3.1.3.27 | CT3_RS18750 | -